Naphthalene degradation in Loigolactobacillus backii
Subsystem of Lactobacillus backii strain TMW 1.1989 (Tjmoutinho/Lactobacillus), a genome-scale metabolic model of Loigolactobacillus backii. It holds 7 reactions and 4 genes.
The model file names no subsystems; reactions are grouped by the subsystem or pathway that their identifiers have in BiGG, VMH, KEGG or MetaCyc, so a group may be only a fragment of its pathway.

1. rxn04723, EC 1.2.1.-
   H2O + NAD + 3-Methylsalicylaldehyde <-> NADH + 2 H+ + 3-Methylsalicylate  (cytosol)
   Genes: 375175_._20_._peg_._559

2. (2-naphthyl)methanol:NAD+ oxidoreductase, EC 1.1.1.1
   NAD + (2-Naphthyl)methanol <-> NADH + H+ + 2-Naphthaldehyde  (cytosol)
   Genes: 375175_._20_._peg_._1262 or 375175_._20_._peg_._1535 or 375175_._20_._peg_._2008

3. rxn04737, EC 1.2.1.-
   H2O + NAD + 2-Naphthaldehyde <-> NADH + 2 H+ + 2-Naphthoic acid  (cytosol)
   Genes: 375175_._20_._peg_._559

4. salicylaldehyde:NAD+ oxidoreductase, EC 1.2.1.-, 1.2.1.65
   H2O + NAD + Salicylaldehyde <-> NADH + 2 H+ + SALC  (cytosol)
   Genes: 375175_._20_._peg_._559

5. 1-hydroxymethylnaphthalene:NAD+ oxidoreductase, EC 1.1.1.1
   NAD + 1-Naphthalenemethanol <-> NADH + H+ + 1-Naphthaldehyde  (cytosol)
   Genes: 375175_._20_._peg_._1262 or 375175_._20_._peg_._1535 or 375175_._20_._peg_._2008

6. rxn04727, EC 1.2.1.-
   H2O + NAD + 1-Naphthaldehyde <-> NADH + 2 H+ + 1-Naphthoic acid  (cytosol)
   Genes: 375175_._20_._peg_._559

7. rxn04744, EC 1.2.1.-
   H2O + NAD + 4-Hydroxymethylsalicylaldehyde <-> NADH + 2 H+ + 4-Hydroxymethylsalicylate  (cytosol)
   Genes: 375175_._20_._peg_._559

Genes: 375175_._20_._peg_._559, 375175_._20_._peg_._1262, 375175_._20_._peg_._1535, 375175_._20_._peg_._2008